Xenobiotics metabolism in Streptococcus agalactiae MRI Z1 012
Subsystem of AGORA2 Streptococcus agalactiae MRI Z1 012, a genome-scale metabolic model of Streptococcus agalactiae MRI Z1 012, version 2.01. It holds 27 reactions and 24 genes.

reaction | equation | compartment | EC | gene rule | PMID
alcophosphamide:NAD+ oxidoreductase | Aldophosphamide + proton + Nicotinamide adenine dinucleotide - reduced <=> Alcophosphamide + Nicotinamide adenine dinucleotide | cytosol | - | SAG0139_RS119010 or SAG0139_RS121155 or SAG0139_RS120745 or SAG0139_RS120750 or QOR44_RS07990 [WP_001200719.1] | -
2-carboxybenzaldehyde dehydrogenase | Water + Nicotinamide adenine dinucleotide + o-Formylbenzoic acid <=> 2 proton + Nicotinamide adenine dinucleotide - reduced + Phthalate | cytosol | - | WP_000542447.1 or SAG0139_RS115145 | -
Cyanohydrin benzaldehyde-lyase | Cyanohydrin <=> hydrogen cyanide + Ketone | cytosol | - | WP_000934329.1 | -
cis-3-Chloro-2-propene-1-ol:NAD+ oxidoreductase | cis-3-Chloro-2-propene-1-ol + Nicotinamide adenine dinucleotide <=> cis-3-Chloroallyl aldehyde + proton + Nicotinamide adenine dinucleotide - reduced | cytosol | - | SAG0139_RS119010 or SAG0139_RS121155 or SAG0139_RS120750 or QOR44_RS07990 [WP_001200719.1] or SAG0139_RS120745 | -
Cyromazine hydrolase | Cyclopropylmelamine + Water + proton <=> N-Cyclopropylammeline + Ammonium | cytosol | - | SAG0139_RS111265 | -
N-Cyclopropylammeline Hydrolase | N-Cyclopropylammeline + Water + proton <=> N-Cyclopropylammelide + Ammonium | cytosol | - | SAG0139_RS111265 | -
N-Cyclopropylammelide Hydrolase | N-Cyclopropylammelide + Water + proton <=> Cyanuric acid + Cyclopropylamine | cytosol | - | SAG0139_RS111265 | -
Dichloromethane chloride-lyase (chloride-hydrolysing) | Dichloromethane + Water <=> 2 Hydrochloric Acid + formaldehyde | cytosol | - | SAG0139_RS116660 or WP_000149081.1 | -
formaldehyde:NAD+ oxidoreductase (mycothiol-formylating) | formaldehyde + Mycothiol + Nicotinamide adenine dinucleotide <=> proton + Nicotinamide adenine dinucleotide - reduced + S-Formylmycothiol | cytosol | - | WP_000542447.1 or SAG0139_RS115145 | -
5-deoxy-5-fluorocytidine aminohydrolase | 5-Deoxy-5-fluorocytidine + Water + proton <=> 5-Deoxy-5-fluorouridine + Ammonium | cytosol | - | SAG0139_RS113615 | -
N-Formimino-L-aspartate hydroxylase | N-Formimino-L-aspartate <=> Water + Imidazolone acetate | cytosol | - | SAG0139_RS111635 | -
5-fluorouridine monophosphate:diphosphate phospho-alpha-D-ribosyl-transferase | 5-Fluorouracil + proton + 5-Phospho-alpha-D-ribose 1-diphosphate <=> 5-Fluorouridine monophosphate + Diphosphate | cytosol | - | WP_000220676.1 or SAG0139_RS119145 | -
2-Hydroxy-cyclohexan-1-one amidohydrolase | epsilon-Caprolactam + Water <=> 6-Aminohexanoate | cytosol | - | SAG0139_RS111635 | -
Trichloroethanol:NAD+ Oxidoreductase | Chloral Hydrate + proton + Nicotinamide adenine dinucleotide - reduced => Trichloroethanol + Water + Nicotinamide adenine dinucleotide | cytosol | 1.1.1.1 | SAG0139_RS120750 or QOR44_RS07990 [WP_001200719.1] or SAG0139_RS120745 or SAG0139_RS121155 or SAG0139_RS119010 | -
4-Hydroxymethylsalicylaldehyde: NAD+ Oxidoreductase | 2-Hydroxy-4-hydroxymethyl-benzaldehyde + Water + Nicotinamide adenine dinucleotide <=> 4-Hydroxymethylsalicylate + 2 proton + Nicotinamide adenine dinucleotide - reduced | cytosol | - | SAG0139_RS115145 or WP_000542447.1 | -
1-Hydroxy-2-naphthaldehyde: NAD+ Oxidoreductase | 1-Hydroxy-2-naphthaldehyde + Water + Nicotinamide adenine dinucleotide <=> 1-Hydroxy-2-naphthoate + 2 proton + Nicotinamide adenine dinucleotide - reduced | cytosol | - | WP_000542447.1 or SAG0139_RS115145 | -
4-hydroxy-5-phenyltetrahydro-1,3-oxazin-2-one:NAD+ oxidoreductase | 4-Hydroxy-5-phenyltetrahydro-1,3-oxazin-2-one + Nicotinamide adenine dinucleotide <=> 5-Phenyl-1,3-oxazinane-2,4-dione + proton + Nicotinamide adenine dinucleotide - reduced | cytosol | - | SAG0139_RS119010 or SAG0139_RS121155 or QOR44_RS07990 [WP_001200719.1] or SAG0139_RS120750 or SAG0139_RS120745 | -
ATP:5-methyldeoxycytidine-5-phosphate phosphotransferase | ATP + Deoxy-5-methylcytidylate <=> 5-Methyldeoxycytidine diphosphate + ADP | cytosol | - | pyrH [WP_000433491.1] | -
3-Methylsalicylaldehyde: NAD+ Oxidoreductase | Water + 2-Hydroxy-3-methylbenzaldehyde + Nicotinamide adenine dinucleotide <=> 3-Methylsalicylate + 2 proton + Nicotinamide adenine dinucleotide - reduced | cytosol | - | SAG0139_RS115145 or WP_000542447.1 | -
1-Naphthaldehyde: NAD+ Oxidoreductase | 1-Naphthaldehyde + Water + Nicotinamide adenine dinucleotide <=> alpha-Naphthoic acid + 2 proton + Nicotinamide adenine dinucleotide - reduced | cytosol | - | SAG0139_RS115145 or WP_000542447.1 | -
2-Naphthaldehyde: NAD+ Oxidoreductase | 2-Naphthaldehyde + Water + Nicotinamide adenine dinucleotide <=> beta-Naphthoic acid + 2 proton + Nicotinamide adenine dinucleotide - reduced | cytosol | - | WP_000542447.1 or SAG0139_RS115145 | -
2-phenyl-1,3-propanediol monocarbamate:NAD+ oxidoreductase | 2-Phenyl-1,3-propanediol monocarbamate + Nicotinamide adenine dinucleotide <=> 3-Carbamoyl-2-phenylpropionaldehyde + proton + Nicotinamide adenine dinucleotide - reduced | cytosol | - | SAG0139_RS120750 or QOR44_RS07990 [WP_001200719.1] or SAG0139_RS120745 or SAG0139_RS121155 or SAG0139_RS119010 | -
ATP:streptomycin 6-phosphotransferase | ATP + Streptomycin <=> ADP + Streptomycin 6-phosphate | cytosol | - | WP_000909523.1 or SAG0139_RS112595 | -
Triacetolactone lactonohydrolase | Water + Triacetate lactone <=> Triacetate | cytosol | - | SAG0139_RS119070 | -
trans-3-Chloro-2-propene-1-ol:NAD+ oxidoreductase | Nicotinamide adenine dinucleotide + trans-3-Chloro-2-propene-1-ol <=> proton + Nicotinamide adenine dinucleotide - reduced + trans-3-Chloroallyl aldehyde | cytosol | - | SAG0139_RS120745 or QOR44_RS07990 [WP_001200719.1] or SAG0139_RS120750 or SAG0139_RS121155 or SAG0139_RS119010 | -
6-thioinosine 5-monophosphate:NAD+ oxidoreductase | 6-Thioinosine 5-monophosphate + Water + Nicotinamide adenine dinucleotide <=> 6-Thioxanthine 5-monophosphate + proton + Nicotinamide adenine dinucleotide - reduced | cytosol | - | guaB [WP_000073440.1] | -
ATP:viomycin O-phosphotransferase | ATP + Viomycin <=> ADP + proton + O-Phosphoviomycin | cytosol | - | WP_017645083.1 or SAG0139_RS112120 or WP_000744293.1 or WP_000833762.1 | -